Lactobacillus sp. UMNPBX6 (Tjmoutinho/Lactobacillus): Glycolysis / Gluconeogenesis
Organism: Lactobacillus sp. UMNPBX6
17 reactions and 22 genes.
The model file names no subsystems; reactions are grouped by the subsystem or pathway that their identifiers have in BiGG, VMH, KEGG or MetaCyc, so a group may be only a fragment of its pathway.

reaction | equation | compartment | EC | gene rule | PMID
ATP:oxaloacetate carboxy-lyase (transphosphorylating;phosphoenolpyruvate-forming) | ATP + Oxaloacetate => ADP + CO2 + Phosphoenolpyruvate | cytosol | 4.1.1.49 | 2042041_._3_._peg_._1499 | -
ITP:oxaloacetate carboxy-lyase (adding ITP; phosphoenolpyruvate-forming) | Oxaloacetate + ITP <=> CO2 + Phosphoenolpyruvate + IDP | cytosol | 4.1.1.32 | 2042041_._3_._peg_._1177 | -
ATP:pyruvate 2-O-phosphotransferase | ATP + Pyruvate <=> ADP + Phosphoenolpyruvate + H+ | cytosol | 2.7.1.40 | 2042041_._3_._peg_._834 | -
2-phospho-D-glycerate hydro-lyase (phosphoenolpyruvate-forming) | 2-Phospho-D-glycerate <=> H2O + Phosphoenolpyruvate | cytosol | 4.2.1.11 | 2042041_._3_._peg_._1097 | -
Salicin 6-phosphate glucohydrolase | H2O + Salicin-6P => beta-D-Glucose 6-phosphate + Saligenin | cytosol | 3.2.1.86 | (2042041_._3_._peg_._1102 or 2042041_._3_._peg_._1105 or 2042041_._3_._peg_._2046 or 2042041_._3_._peg_._44) or (2042041_._3_._peg_._1102 or 2042041_._3_._peg_._1105 or 2042041_._3_._peg_._2046 or 2042041_._3_._peg_._44) | -
beta-D-Glucose 6-phosphate ketol-isomerase | beta-D-Glucose 6-phosphate <=> D-fructose-6-phosphate | cytosol | 5.3.1.9 | 2042041_._3_._peg_._19 | -
alpha-D-Glucose 6-phosphate ketol-isomerase | D-glucose-6-phosphate <=> beta-D-Glucose 6-phosphate | cytosol | 5.1.3.15, 5.3.1.9 | 2042041_._3_._peg_._19 | -
D-Glyceraldehyde-3-phosphate:NAD+ oxidoreductase(phosphorylating) | NAD + Phosphate + Glyceraldehyde3-phosphate <=> NADH + H+ + 1,3-Bisphospho-D-glycerate | cytosol | 1.2.1.12, 1.2.1.59 | 2042041_._3_._peg_._1285 | -
ATP:3-phospho-D-glycerate 1-phosphotransferase | ATP + 3-Phosphoglycerate <=> ADP + 1,3-Bisphospho-D-glycerate | cytosol | 2.7.2.3 | 2042041_._3_._peg_._1286 | -
GTP:oxaloacetate carboxy-lyase (adding GTP;phosphoenolpyruvate-forming) | Oxaloacetate + GTP => CO2 + GDP + Phosphoenolpyruvate | cytosol | 4.1.1.32 | 2042041_._3_._peg_._1177 | -
(S)-Lactate:NAD+ oxidoreductase | NAD + L-Lactate <=> NADH + Pyruvate + H+ | cytosol | 1.1.1.27 | (2042041_._3_._peg_._671 or 2042041_._3_._peg_._766 or 2042041_._3_._peg_._934) or (2042041_._3_._peg_._671 or 2042041_._3_._peg_._766 or 2042041_._3_._peg_._934) | -
D-glyceraldehyde-3-phosphate aldose-ketose-isomerase | Glyceraldehyde3-phosphate <=> Glycerone-phosphate | cytosol | 5.3.1.1 | 2042041_._3_._peg_._1287 | -
Arbutin 6-phosphate glucohydrolase | H2O + Arbutin-6P => Quinol + beta-D-Glucose 6-phosphate | cytosol | 3.2.1.86 | (2042041_._3_._peg_._1102 or 2042041_._3_._peg_._1105 or 2042041_._3_._peg_._2046 or 2042041_._3_._peg_._44) or (2042041_._3_._peg_._1102 or 2042041_._3_._peg_._1105 or 2042041_._3_._peg_._2046 or 2042041_._3_._peg_._44) | -
2-Phospho-D-glycerate 2,3-phosphomutase | 2-Phospho-D-glycerate <=> 3-Phosphoglycerate | cytosol | 5.4.2.1, 5.4.2.11, 5.4.2.12 | 2042041_._3_._peg_._1552 or 2042041_._3_._peg_._1609 | -
Ethanol:NAD+ oxidoreductase | NAD + Ethanol <=> NADH + H+ + Acetaldehyde | cytosol | 1.1.1.1, 1.1.1.71 | (2042041_._3_._peg_._1182 or 2042041_._3_._peg_._1183 or 2042041_._3_._peg_._1450) or (2042041_._3_._peg_._1182 or 2042041_._3_._peg_._1183 or 2042041_._3_._peg_._1450) | -
alpha-D-Glucose 1-phosphate 1,6-phosphomutase | Glucose-1-phosphate <=> D-glucose-6-phosphate | cytosol | 5.4.2.2, 5.4.2.5 | 2042041_._3_._peg_._646 | -
D-glucose 1-epimerase | D-Glucose <=> beta-D-Glucose | cytosol | 5.1.3.3 | 2042041_._3_._peg_._1266 | -

Genes: 2042041_._3_._peg_._1499, 2042041_._3_._peg_._1177, 2042041_._3_._peg_._834, 2042041_._3_._peg_._1102, 2042041_._3_._peg_._1105, 2042041_._3_._peg_._2046, 2042041_._3_._peg_._44, 2042041_._3_._peg_._1285, 2042041_._3_._peg_._19, 2042041_._3_._peg_._671, 2042041_._3_._peg_._766, 2042041_._3_._peg_._934, 2042041_._3_._peg_._1287, 2042041_._3_._peg_._1286, 2042041_._3_._peg_._1552, 2042041_._3_._peg_._1609, 2042041_._3_._peg_._1182, 2042041_._3_._peg_._1183, 2042041_._3_._peg_._1450, 2042041_._3_._peg_._1097, 2042041_._3_._peg_._646, 2042041_._3_._peg_._1266